Purine synthesis in Enterococcus faecium E1552
Subsystem of AGORA2 Enterococcus faecium E1552, a genome-scale metabolic model of Enterococcus faecium E1552, version 2.01. It holds 11 reactions and 12 genes.

1. adenylsuccinate lyase (ADSL1r), EC 4.3.2.2
   N6-(1,2-Dicarboxyethyl)-AMP <-> AMP + Fumarate  (cytosol)
   Genes: OI3_RS10695

2. adenylosuccinate lyase (ADSL2r), EC 4.3.2.2
   (S)-2-[5-Amino-1-(5-phospho-D-ribosyl)imidazole-4-carboxamido]succinate <-> 5-Amino-1-(5-Phospho-D-ribosyl)imidazole-4-carboxamide + Fumarate  (cytosol)
   Genes: OI3_RS10695

3. Phosphoribosylaminoimidazolecarboxamide Formyltransferase (AICART), EC 2.1.2.3
   10-Formyltetrahydrofolate + 5-Amino-1-(5-Phospho-D-ribosyl)imidazole-4-carboxamide <-> 5-Formamido-1-(5-phospho-D-ribosyl)imidazole-4-carboxamide + 5,6,7,8-Tetrahydrofolate  (cytosol)
   Genes: 1138895.3.1063_12.peg

4. IMP Cyclohydrolase (IMPC), EC 2.1.2.3, 3.5.4.10
   H2O + IMP <-> 5-Formamido-1-(5-phospho-D-ribosyl)imidazole-4-carboxamide  (cytosol)
   Genes: 1138895.3.1063_12.peg

5. Glutamine Phosphoribosyldiphosphate Amidotransferase (GLUPRT), EC 2.4.2.14
   L-glutamine + H2O + 5-Phospho-alpha-D-ribose 1-diphosphate -> L-glutamate + Diphosphate + 5-Phospho-beta-D-ribosylamine  (cytosol)
   Genes: 1138895.3.1066.peg

6. phosphoribosylglycinamide synthetase (PRAGS), EC 6.3.4.13
   ATP + Glycine + 5-Phospho-beta-D-ribosylamine -> ADP + N1-(5-Phospho-D-ribosyl)glycinamide + H+ + phosphate  (cytosol)
   Genes: 1138895.3.1062.peg

7. phosphoribosylglycinamide formyltransferase, irreversible (GARFTi), EC 2.1.2.2
   10-Formyltetrahydrofolate + N1-(5-Phospho-D-ribosyl)glycinamide -> N2-Formyl-N1-(5-phospho-D-ribosyl)glycinamide + H+ + 5,6,7,8-Tetrahydrofolate  (cytosol)
   Genes: 1138895.3.1064_3.peg

8. Phosphoribosylformylglycinamidine Synthase (PRFGS), EC 6.3.5.3
   ATP + N2-Formyl-N1-(5-phospho-D-ribosyl)glycinamide + L-glutamine + H2O -> ADP + 2-(Formamido)-N1-(5-phospho-D-ribosyl)acetamidine + L-glutamate + H+ + phosphate  (cytosol)
   Genes: 1138895.3.1067_5.peg or 1138895.3.1068_6.peg or 1138895.3.1069_7.peg

9. phosphoribosylaminoimidazole synthase (PRAIS), EC 6.3.3.1
   ATP + 2-(Formamido)-N1-(5-phospho-D-ribosyl)acetamidine -> ADP + 5-amino-1-(5-phospho-D-ribosyl)imidazole + 2 H+ + phosphate  (cytosol)
   Genes: 1138895.3.1065_8.peg

10. Phosphoribosylaminoimidazole carboxylase (AIRC4), EC 4.1.1.21
   5-amino-1-(5-phospho-D-ribosyl)imidazole + ATP + Bicarbonate -> 5-amino-1-(5-phospho-D-ribosyl)imidazole-4-carboxylate + ADP + H+ + phosphate  (cytosol)
   Genes: 1138895.3.1073_9.peg or 1138895.3.1074_22.peg

11. phosphoribosylaminoimidazolesuccinocarboxamide synthase (PRASCSi), EC 6.3.2.6
   5-amino-1-(5-phospho-D-ribosyl)imidazole-4-carboxylate + L-aspartate + ATP -> (S)-2-[5-Amino-1-(5-phospho-D-ribosyl)imidazole-4-carboxamido]succinate + ADP + H+ + phosphate  (cytosol)
   Genes: 1138895.3.1070_10.peg

Genes: OI3_RS10695, 1138895.3.1063_12.peg, 1138895.3.1073_9.peg, 1138895.3.1074_22.peg, 1138895.3.1064_3.peg, 1138895.3.1066.peg, 1138895.3.1062.peg, 1138895.3.1065_8.peg, 1138895.3.1070_10.peg, 1138895.3.1067_5.peg, 1138895.3.1068_6.peg, 1138895.3.1069_7.peg